One subsystem of Model Exported from COBRA Toolbox (hongzhonglu/yeast_GEM_multi_omics_analysis), a genome-scale metabolic model of Saccharomyces cerevisiae S288C: 14 reactions and 20 genes.

reaction | equation | compartment | EC | gene rule | PMID
citrate to cis-aconitate(3-), cytoplasmic | citrate <-> cis-aconitate + H2O | cytoplasm | - | ACO1 | -
cis-aconitate(3-) to isocitrate | cis-aconitate + H2O <-> isocitrate | cytoplasm | - | ACO1 | -
fumarase, cytoplasmic | fumarate + H2O <-> (S)-malate | cytoplasm | - | FUM1 | -
malate dehydrogenase, cytoplasmic | (S)-malate + NAD <-> H+ + NADH + oxaloacetate | cytoplasm | - | MDH2 | -
malate dehydrogenase | (S)-malate + NAD <-> H+ + NADH + oxaloacetate | cytoplasm | - | MDH1 | -
citrate synthase | acetyl-CoA + H2O + oxaloacetate -> citrate + CoA + H+ | cytoplasm | - | CIT1 or CIT3 | -
citrate to cis-aconitate(3-) | citrate <-> cis-aconitate + H2O | cytoplasm | - | ACO1 | -
cis-aconitate(3-) to isocitrate | cis-aconitate + H2O <-> isocitrate | cytoplasm | - | ACO1 | -
isocitrate dehydrogenase (NAD+) | isocitrate + NAD -> 2-oxoglutarate + CO2 + NADH | cytoplasm | - | IDH1 and IDH2 | -
oxoglutarate dehydrogenase (lipoamide) | 2-oxoglutarate + H+ + lipoamide -> CO2 + S(8)-succinyldihydrolipoamide | cytoplasm | - | (KGD2 and LPD1 and KGD1 and KGD4) or (KGD2 and LPD1 and KGD1) | -
oxoglutarate dehydrogenase (dihydrolipoamide S-succinyltransferase) | CoA + S(8)-succinyldihydrolipoamide -> dihydrolipoamide + succinyl-CoA | cytoplasm | - | (KGD2 and LPD1 and KGD1 and KGD4) or (KGD2 and LPD1 and KGD1) | -
isocitrate dehydrogenase | isocitrate + NADP(+) -> 2-oxoglutarate + CO2 + NADPH | cytoplasm | - | IDP1 | -
malate dehydrogenase, peroxisomal | (S)-malate + NAD <-> H+ + NADH + oxaloacetate | cytoplasm | - | MDH3 | -
succinate dehydrogenase (ubiquinone-6) | succinate + ubiquinone-6 <-> fumarate + ubiquinol-6 | cytoplasm | - | (SDH4 and SDH9 and SDH3 and SDH2) or (SDH4 and SDH3 and SDH1 and SDH2) or (SHH4 and SDH9 and SDH3 and SDH2) | -

Subsystem: Citrate cycle (TCA cycle)